One subsystem of AGORA2 Staphylococcus epidermidis NIH05005, a genome-scale metabolic model of Staphylococcus epidermidis NIH05005, version 2.01: 10 reactions and 12 genes.

reaction | equation | compartment | EC | gene rule | PMID
8-amino-7-oxononanoate synthase | L-alanine + proton + Pimeloyl-CoA <-> 8-Amino-7-oxononanoate + Carbon dioxide + Coenzyme A | cytosol | 2.3.1.47 | - | -
adenosylmethionine-8-amino-7-oxononanoate transaminase | 8-Amino-7-oxononanoate + S-Adenosyl-L-methionine <-> S-Adenosyl-4-methylthio-2-oxobutanoate + 7,8-Diaminononanoate | cytosol | 2.6.1.62 | 979220.3.1238.peg | -
dethiobiotin synthase | ATP + Carbon dioxide + 7,8-Diaminononanoate -> ADP + Dethiobiotin + 3 proton + hydrogenphosphate | cytosol | 6.3.3.3 | 979220.3.1239.peg | -
Biotin synthase | S-Adenosyl-L-methionine + Dethiobiotin + Sulfur -> Biotin + 5-Deoxyadenosine + proton + L-methionine | cytosol | 2.8.1.6 | 979220.3.1193.peg | -
Biotin-amide amidohydrolase | Biotin amide + Water <-> Biotin + Ammonium | cytosol | - | WP_002456042.1 or HMPREF9974_RS04180 or HMPREF9974_RS05810 or HMPREF9974_RS06335 | -
Biotin-[Acetyl Coenzyme A-Carboxylase] Ligase | ATP + Biotin + proton -> Biotinyl-5-AMP + Diphosphate | cytosol | 6.2.1.11, 6.3.4.10, 6.3.4.11, 6.3.4.15, 6.3.4.9 | HMPREF9974_RS08525 | -
biotin-[acetyl-CoA-carboxylase] ligase, irreversible | Biotinyl-5-AMP + Diphosphate -> ATP + Biotin + proton | cytosol | 6.2.1.11, 6.3.4.9, 6.3.4.10, 6.3.4.11, 6.3.4.15 | HMPREF9974_RS08525 | -
Holocarboxylase Synthestase (Biotin Protein Ligase) | Apocarboxylase (Lys residue) + Biotinyl-5-AMP -> AMP + Holocarboxylase (biotin covalent bound to Lys residue of apoC) + proton | cytosol | - | HMPREF9974_RS08525 | -
biotin-carboxyl-carrier-protein:carbon-dioxide ligase (ADP-forming) | Holocarboxylase (biotin covalent bound to Lys residue of apoC) + ATP + Bicarbonate -> ADP + Carboxybiotin-carboxyl-carrier protein + proton + hydrogenphosphate | cytosol | - | (HMPREF9974_RS08910 and unknown gene and HMPREF9974_RS08915 and HMPREF9974_RS09200) or WP_001831674.1 | -
Biotinidase (Biotin) | Biocytin + Water -> Biotin + L-lysine | cytosol | 3.5.1.12 | WP_002456042.1 or HMPREF9974_RS04180 or HMPREF9974_RS06335 or HMPREF9974_RS05810 | -

Genes: 979220.3.1238.peg, WP_002456042.1, HMPREF9974_RS04180, HMPREF9974_RS05810, HMPREF9974_RS06335, HMPREF9974_RS08525, HMPREF9974_RS08910, HMPREF9974_RS08915, HMPREF9974_RS09200, WP_001831674.1, 979220.3.1193.peg, 979220.3.1239.peg

Subsystem: Biotin metabolism